A KEGG organism pathway
Organism: Lysinibacillus sp. RS11 (Prokaryotes > Bacteria > Bacilli > Lysinibacillus)
Derived from the reference map by orthology, which does not show that the pathway is active here.
Only part of this genome's gene assignments is listed here.

[Reaction sequence 1 (genes listed for only part of it)]
Step 1: UMP <=> UDP. ATP + UMP <=> ADP + UDP (R00158, EC 2.7.4.22). Catalysed by uridylate kinase: pyrH (AB9L17_05825).
Step 2: UDP <=> UTP. ATP + UDP <=> ADP + UTP (R00156, EC 2.7.4.6). Catalysed by nucleoside-diphosphate kinase: ndk (AB9L17_07395).
Step 3: UTP => CTP. Reaction R00571 or R00573.
Step 4: CTP <=> CDP. ATP + CDP <=> ADP + CTP (R00570, EC 2.7.4.6). Catalysed by nucleoside-diphosphate kinase: ndk.

[Further reactions]
- Uracil <=> 5,6-Dihydrouracil. 5,6-Dihydrouracil + NAD+ <=> Uracil + NADH + H+ (R00977, EC 1.3.1.1). Catalysed by dihydropyrimidine dehydrogenase (NAD+) subunit PreA: preA (AB9L17_07650).
- Thymine <=> (R)-5,6-Dihydrothymine. (R)-5,6-Dihydrothymine + NAD+ <=> Thymine + NADH + H+ (R11026, EC 1.3.1.1). Catalysed by dihydropyrimidine dehydrogenase (NAD+) subunit PreA: preA.
- L-Glutamine => Carbamoyl phosphate. 2 ATP + L-Glutamine + HCO3- + H2O <=> 2 ADP + Orthophosphate + L-Glutamate + Carbamoyl phosphate (R00575, EC 6.3.5.5). Catalysed by carbamoyl-phosphate synthase large subunit: carB (AB9L17_05230).
- Orotate + 5-Phospho-alpha-D-ribose 1-diphosphate <=> Orotidine 5'-phosphate. Orotidine 5'-phosphate + Diphosphate <=> Orotate + 5-Phospho-alpha-D-ribose 1-diphosphate (R01870, EC 2.4.2.10). Catalysed by orotate phosphoribosyltransferase: pyrE (AB9L17_05250).
- Orotidine 5'-phosphate => UMP. Orotidine 5'-phosphate <=> UMP + CO2 (R00965, EC 4.1.1.23). Catalysed by orotidine-5'-phosphate decarboxylase: pyrF (AB9L17_05245).
- dUDP <=> dUTP. ATP + dUDP <=> ADP + dUTP (R02331, EC 2.7.4.6). Catalysed by nucleoside-diphosphate kinase: ndk.
- dTMP => dTDP. ATP + dTMP <=> ADP + dTDP (R02094, EC 2.7.4.9). Catalysed by dTMP kinase: tmk (AB9L17_00305).
- dTDP <=> dTTP. ATP + dTDP <=> ADP + dTTP (R02093, EC 2.7.4.6). Catalysed by nucleoside-diphosphate kinase: ndk.
- Uracil => UMP. UMP + Diphosphate <=> Uracil + 5-Phospho-alpha-D-ribose 1-diphosphate (R00966, EC 2.4.2.9). Catalysed by uracil phosphoribosyltransferase: upp (AB9L17_03150); pyrimidine operon attenuation protein / uracil phosphoribosyltransferase: pyrR (AB9L17_05205).
- dUMP => dUDP. ATP + dUMP <=> ADP + dUDP (R02098, EC 2.7.4.9). Catalysed by dTMP kinase: tmk.
- CMP <=> CDP. ATP + CMP <=> ADP + CDP (R00512, EC 2.7.4.25). Catalysed by CMP/dCMP kinase: cmk (AB9L17_07330).
- dCDP <=> dCTP. ATP + dCDP <=> ADP + dCTP (R02326, EC 2.7.4.6). Catalysed by nucleoside-diphosphate kinase: ndk.
- dCMP <=> dCDP. ATP + dCMP <=> ADP + dCDP (R01665, EC 2.7.4.25). Catalysed by CMP/dCMP kinase: cmk.
- 2'-Deoxy-5-hydroxymethylcytidine-5'-diphosphate => 2'-Deoxy-5-hydroxymethylcytidine-5'-triphosphate. 2'-Deoxy-5-hydroxymethylcytidine-5'-diphosphate + ATP <=> 2'-Deoxy-5-hydroxymethylcytidine-5'-triphosphate + ADP (R00139, EC 2.7.4.6). Catalysed by nucleoside-diphosphate kinase: ndk.

The pathway described above: Pyrimidine metabolism - Lysinibacillus sp. RS11
KEGG pathway lyr00240
Class: Metabolism > Nucleotide metabolism
